Lipopolysaccharide biosynthesis - Pandoraea sp. XY-2
KEGG pathway pand00540
Organism: Pandoraea sp. XY-2 (Prokaryotes > Bacteria > Betaproteobacteria > Pandoraea)
Genes are placed on KEGG's reference pathway by orthology. The organism may not use every step.
Class: Metabolism > Glycan biosynthesis and metabolism

[KDO2-lipid A biosynthesis, Raetz pathway, LpxL-LpxM type (module M00060, partly present)]
Step 1: UDP-N-acetyl-alpha-D-glucosamine => UDP-3-O-(3-hydroxytetradecanoyl)-N-acetylglucosamine. (3R)-3-Hydroxytetradecanoyl-[acyl-carrier protein] + UDP-N-acetyl-alpha-D-glucosamine <=> Acyl-carrier protein + UDP-3-O-(3-hydroxytetradecanoyl)-N-acetylglucosamine (R04567, EC 2.3.1.129). Catalysed by UDP-N-acetylglucosamine acyltransferase: DRB87_10210.
Step 2: UDP-3-O-(3-hydroxytetradecanoyl)-N-acetylglucosamine => UDP-3-O-(3-hydroxytetradecanoyl)-D-glucosamine. UDP-3-O-(3-hydroxytetradecanoyl)-N-acetylglucosamine + H2O <=> UDP-3-O-(3-hydroxytetradecanoyl)-D-glucosamine + Acetate (R04587, EC 3.5.1.108). Catalysed by UDP-3-O-[3-hydroxymyristoyl] N-acetylglucosamine deacetylase: DRB87_20080.
Step 3: UDP-3-O-(3-hydroxytetradecanoyl)-D-glucosamine => UDP-2,3-bis(3-hydroxytetradecanoyl)glucosamine. UDP-3-O-(3-hydroxytetradecanoyl)-D-glucosamine + (3R)-3-Hydroxytetradecanoyl-[acyl-carrier protein] <=> UDP-2,3-bis(3-hydroxytetradecanoyl)glucosamine + Acyl-carrier protein (R04550, EC 2.3.1.191). Catalysed by UDP-3-O-[3-hydroxymyristoyl] glucosamine N-acyltransferase: lpxD (DRB87_10200).
Step 4: UDP-2,3-bis(3-hydroxytetradecanoyl)glucosamine => Lipid X. UDP-2,3-bis(3-hydroxytetradecanoyl)glucosamine + H2O <=> UMP + Lipid X (R04549, EC 3.6.1.54). Catalysed by UDP-2,3-diacylglucosamine hydrolase: DRB87_08820.
Step 5: UDP-2,3-bis(3-hydroxytetradecanoyl)glucosamine + Lipid X => Lipid A disaccharide. UDP-2,3-bis(3-hydroxytetradecanoyl)glucosamine + Lipid X <=> UDP + Lipid A disaccharide (R04606, EC 2.4.1.182). Catalysed by lipid-A-disaccharide synthase: DRB87_10215.
Step 6: Lipid A disaccharide => 2,3,2'3'-Tetrakis(3-hydroxytetradecanoyl)-D-glucosaminyl-1,6-beta-D-glucosamine 1,4'-bisphosphate. ATP + Lipid A disaccharide <=> ADP + 2,3,2'3'-Tetrakis(3-hydroxytetradecanoyl)-D-glucosaminyl-1,6-beta-D-glucosamine 1,4'-bisphosphate (R04657, EC 2.7.1.130). Catalysed by tetraacyldisaccharide 4'-kinase: DRB87_17950.
Step 7: 2,3,2'3'-Tetrakis(3-hydroxytetradecanoyl)-D-glucosaminyl-1,6-beta-D-glucosamine 1,4'-bisphosphate => 3-Deoxy-D-manno-octulosonyl-lipid IV(A). 2,3,2'3'-Tetrakis(3-hydroxytetradecanoyl)-D-glucosaminyl-1,6-beta-D-glucosamine 1,4'-bisphosphate + CMP-3-deoxy-D-manno-octulosonate <=> 3-Deoxy-D-manno-octulosonyl-lipid IV(A) + CMP (R04658, EC 2.4.99.12). Catalysed by 3-deoxy-D-manno-octulosonic-acid transferase: DRB87_19265.
Step 8: 3-Deoxy-D-manno-octulosonyl-lipid IV(A) => KDO2-lipid IVA. 3-Deoxy-D-manno-octulosonyl-lipid IV(A) + CMP-3-deoxy-D-manno-octulosonate <=> KDO2-lipid IVA + CMP (R05074, EC 2.4.99.13). Catalysed by 3-deoxy-D-manno-octulosonic-acid transferase: DRB87_19265.
Step 9: KDO2-lipid IVA => Lauroyl-KDO2-lipid IV(A). Dodecanoyl-[acyl-carrier protein] + KDO2-lipid IVA <=> Lauroyl-KDO2-lipid IV(A) + Acyl-carrier protein (R05146, EC 2.3.1.241). Catalysed by Kdo2-lipid IVA lauroyltransferase/acyltransferase: DRB87_01105.
Step 10: Lauroyl-KDO2-lipid IV(A) => KDO2-lipid A. Reaction R05075. No gene is listed for this step.

[Further reactions]
- Lipid IIA => Lipid IIB. Palmitoylphosphatidylcholine + Lipid IIA <=> 2-Acyl-sn-glycero-3-phosphocholine + Lipid IIB (R12206, EC 2.3.1.251). Catalysed by lipid IVA palmitoyltransferase: DRB87_06750.
- 2,3,2'3'-Tetrakis(3-hydroxytetradecanoyl)-D-glucosaminyl-1,6-beta-D-glucosamine 1,4'-bisphosphate => Lipid IVB. Palmitoylphosphatidylcholine + 2,3,2'3'-Tetrakis(3-hydroxytetradecanoyl)-D-glucosaminyl-1,6-beta-D-glucosamine 1,4'-bisphosphate <=> 2-Acyl-sn-glycero-3-phosphocholine + Lipid IVB (R12187, EC 2.3.1.251). Catalysed by lipid IVA palmitoyltransferase: DRB87_06750.
- Deacyl-lipid IVA => Deacyl-lipid IVB. Palmitoylphosphatidylcholine + Deacyl-lipid IVA <=> 2-Acyl-sn-glycero-3-phosphocholine + Deacyl-lipid IVB (R12200, EC 2.3.1.251). Catalysed by lipid IVA palmitoyltransferase: DRB87_06750.
- KDO2-lipid A => C16-KDO2-lipid A. Palmitoylphosphatidylcholine + KDO2-lipid A <=> 2-Acyl-sn-glycero-3-phosphocholine + C16-KDO2-lipid A (R12211, EC 2.3.1.251). Catalysed by lipid IVA palmitoyltransferase: DRB87_06750.
- 3-Deoxy-D-manno-octulosonate 8-phosphate => 3-Deoxy-D-manno-octulosonate. 3-Deoxy-D-manno-octulosonate 8-phosphate + H2O <=> 3-Deoxy-D-manno-octulosonate + Orthophosphate (R03350, EC 3.1.3.45). Catalysed by 3-deoxy-D-manno-octulosonate 8-phosphate phosphatase (KDO 8-P phosphatase): DRB87_02800.
- 3-Deoxy-D-manno-octulosonate => CMP-3-deoxy-D-manno-octulosonate. CTP + 3-Deoxy-D-manno-octulosonate <=> Diphosphate + CMP-3-deoxy-D-manno-octulosonate (R03351, EC 2.7.7.38). Catalysed by 3-deoxy-manno-octulosonate cytidylyltransferase (CMP-KDO synthetase): DRB87_17960.
- Sedoheptulose 7-phosphate <=> D-glycero-beta-D-manno-Heptose 7-phosphate (R05645, EC 5.3.1.28). Catalysed by D-sedoheptulose 7-phosphate isomerase: DRB87_22090.
- D-glycero-beta-D-manno-Heptose 7-phosphate => D-glycero-beta-D-manno-Heptose 1,7-bisphosphate. ATP + D-glycero-beta-D-manno-Heptose 7-phosphate <=> ADP + D-glycero-beta-D-manno-Heptose 1,7-bisphosphate (R05646, EC 2.7.1.167). Catalysed by D-glycero-beta-D-manno-heptose-7-phosphate kinase: rfaE1 (DRB87_05745).
- D-glycero-beta-D-manno-Heptose 1,7-bisphosphate => D-glycero-beta-D-manno-Heptose 1-phosphate. D-glycero-beta-D-manno-Heptose 1,7-bisphosphate + H2O <=> D-glycero-beta-D-manno-Heptose 1-phosphate + Orthophosphate (R05647, EC 3.1.3.82). Catalysed by D-glycero-D-manno-heptose 1,7-bisphosphate phosphatase: DRB87_19605.
- D-glycero-beta-D-manno-Heptose 1-phosphate => ADP-D-glycero-beta-D-manno-heptose. ATP + D-glycero-beta-D-manno-Heptose 1-phosphate <=> Diphosphate + ADP-D-glycero-beta-D-manno-heptose (R05644, EC 2.7.7.70). Catalysed by D-glycero-beta-D-manno-heptose 1-phosphate adenylyltransferase: rfaE2 (DRB87_02255).
- Sedoheptulose 7-phosphate <=> D-glycero-alpha-D-manno-Heptose 7-phosphate (R09769, EC 5.3.1.28). Catalysed by D-sedoheptulose 7-phosphate isomerase: DRB87_22090.
- D-glycero-alpha-D-manno-Heptose 1,7-bisphosphate => D-glycero-alpha-D-manno-Heptose 1-phosphate. D-glycero-alpha-D-manno-Heptose 1,7-bisphosphate + H2O <=> D-glycero-alpha-D-manno-Heptose 1-phosphate + Orthophosphate (R09771, EC 3.1.3.83). Catalysed by D-glycero-D-manno-heptose 1,7-bisphosphate phosphatase: DRB87_19605.
- Octadecanoyl-[acyl-carrier protein] + H. pylori KDO2-lipid IVA <=> Stearoyl-KDO2-lipid IVA + Acyl-carrier protein (R12193, EC 2.3.1.-). Catalysed by Kdo2-lipid IVA lauroyltransferase/acyltransferase: DRB87_01105.
- D-Arabinose 5-phosphate <=> D-Ribulose 5-phosphate (R01530, EC 5.3.1.13). Catalysed by arabinose-5-phosphate isomerase: DRB87_02805.
- 3-Deoxy-D-manno-octulosonyl-lipid IV(A) + CMP-3-deoxy-D-manno-octulosonate <=> Di[3-deoxy-D-manno-octulosonyl]-lipid IV(A) + CMP (R06285, EC 2.4.99.13). Catalysed by 3-deoxy-D-manno-octulosonic-acid transferase: DRB87_19265.

[Other genes on the map]
- waaC (DRB87_19275): lipopolysaccharide heptosyltransferase I [K02841; EC 2.4.99.23]
- waaF (DRB87_16615): lipopolysaccharide heptosyltransferase II [K02843; EC 2.4.99.24]
- DRB87_08790: hypothetical protein [K19353; EC 2.7.8.-]
- DRB87_19020: O-antigen ligase family protein [K02847; EC 2.4.99.26]
